Oleic Acid Oxidation (SMP0473727)

Organism: Escherichia coli O26:H11 str. 11368
Category: Metabolite Pathway / Metabolic
Propagated by homology from SMP0002039

Description
The process of oleic acid B-oxidation starts with a 2-trans,5-cis-tetradecadienoyl-CoA that can be either be processed by an enoyl-CoA hydratase by interacting with a water molecules resulting in a 3-hydroxy-5-cis-tetradecenoyl-CoA, which can be oxidized in the fatty acid beta-oxidation. On the other hand 2-trans,5-cis-tetradecadienoyl-CoA can become a 3-trans,5-cis-tetradecadienoyl-CoA through a isomerase. This results interact with a water molecule through a acyl-CoA thioesterase resulting in a hydrogen ion, a coenzyme A and a 3,5-tetradecadienoate

References
PMID 19165319, PMID 19684132, PMID 9278503, PMID 16738553